Nucleotides and nucleic acids in an organism or community that the file does not name
Subsystem of SRR9206496.asm1 (Gibbons-Lab/2021_microbiome_course_data), a genome-scale metabolic model of an organism or community that the file does not name. It holds 7 reactions and 3 genes.
The model file names no subsystems; reactions are grouped by the subsystem or pathway that their identifiers have in BiGG, VMH, KEGG or MetaCyc, so a group may be only a fragment of its pathway.

1. 3  nucleotidase  3  AMP, EC 3.1.3.6
   3 AMP + H2O <-> Adenosine + Phosphate  (cytosol)
   Genes: k141_29_39

2. 3  nucleotidase  3  UMP, EC 3.1.3.6
   3 UMP + H2O <-> Phosphate + Uridine  (cytosol)
   Genes: k141_29_39

3. 3  nucleotidase  3  cMP, EC 3.1.3.6
   3 CMP + H2O <-> Cytidine + Phosphate  (cytosol)
   Genes: k141_29_39

4. 3  nucleotidase  guanosine 3  phosphate, EC 3.1.3.6
   Guanosine 3 phosphate + H2O <-> Guanosine + Phosphate  (cytosol)
   Genes: k141_29_39

5. Deoxycytidine kinase, EC 2.7.1.145, 2.7.1.213, 2.7.1.74
   ATP + Deoxycytidine -> ADP + DCMP + H+  (cytosol)
   Genes: k141_126_80

6. Phosphoribosylformylglycinamidine synthase, EC 6.3.5.3
   ATP + N2-Formyl-N1-(5-phospho-D-ribosyl)glycinamide + L-Glutamine + H2O -> ADP + 2-(Formamido)-N1-(5-phospho-D-ribosyl)acetamidine + L-Glutamate + 2 H+ + Phosphate  (cytosol)
   Genes: k141_143_13

7. Uricase, EC 1.7.3.3
   2 H2O + O2 + Urate -> Allantoin + CO2 + Hydrogen peroxide  (cytosol)